Valine, leucine and isoleucine degradation in an organism or community that the file does not name
Subsystem of M_xanthus_model_V5_2 (BondonMickael/M_xanthus-E_coli-Predation), a genome-scale metabolic model of an organism or community that the file does not name. It holds 25 reactions and 32 genes.
The model file names no subsystems; reactions are grouped by the subsystem or pathway that their identifiers have in BiGG, VMH, KEGG or MetaCyc, so a group may be only a fragment of its pathway.

1. Propanoyl-CoA:carbon-dioxide ligase (ADP-forming) (rxn01355_c), EC 6.4.1.3
   ATP + H2CO3 + Propionyl-CoA => ADP + H+ + D-methylmalonyl-CoA + Phosphate  (cytosol)
   Genes: MXAN_1111 and MXAN_1113

2. Methylmalonyl-CoA epimerase [c] (rxn01996_c), EC 5.1.99.1
   L-methylmalonyl-CoA <=> D-methylmalonyl-CoA  (cytosol)
   Genes: MXAN_3575

3. (2S,3S)-3-hydroxy-2-methylbutanoyl-CoA:NAD+ oxidoreductase (rxn02933_c), EC 1.1.1.35, 1.1.1.178
   2-methyl-3-hydroxy-butyryl-CoA + NAD <=> 2-Methylacetoacetyl-CoA + H+ + NADH  (cytosol)
   Genes: MXAN_5371 and MXAN_5136 and MXAN_3800 and MXAN_6987

4. acetyl-CoA:propanoyl-CoA 2-C-acetyltransferase [c] (rxn00676_c), EC 2.3.1.16, 2.3.1.9
   Acetyl-CoA + Propionyl-CoA <=> 2-Methylacetoacetyl-CoA + CoA  (cytosol)
   Genes: (MXAN_3791 and MXAN_5372 and MXAN_2963 and MXAN_5883) or MXAN_5135

5. 2-methylpropanoyl-CoA:enzyme N6-(dihydrolipoyl)lysine S-(2-methylpropanoyl)transferase [c] (rxn01925_c), EC 2.3.1.168
   Dihydrolipoamide + Isobutyryl-CoA <=> S-(2-Methylpropionyl)-dihydrolipoamide + CoA  (cytosol)
   Genes: MXAN_3454 and MXAN_6743 and MXAN_4217

6. rxn07431 (rxn07431_c), EC 1.2.4.4
   2-Methyl-1-hydroxypropyl-TPP + Lipoamide <=> S-(2-Methylpropionyl)-dihydrolipoamide + TPP  (cytosol)
   Genes: MXAN_4564 and MXAN_4565

7. rxn07434 (rxn07434_c), EC 1.2.4.4
   3MOP + H+ + TPP <=> 2-Methyl-1-hydroxybutyl-TPP + CO2  (cytosol)
   Genes: MXAN_4564 and MXAN_4565

8. rxn07435 (rxn07435_c), EC 1.2.4.4
   2-Methyl-1-hydroxybutyl-TPP + Lipoamide <=> S-(2-Methylbutanoyl)-dihydrolipoamide-E + TPP  (cytosol)
   Genes: MXAN_4564 and MXAN_4565

9. (S)-2-methylbutanoyl-CoA:enzyme N6-(dihydrolipoyl)lysine S-(2-methylbutanoyl)transferase [c] (rxn06335_c), EC 2.3.1.168
   2-Methylbutyryl-CoA + Dihydrolipoamide <=> S-(2-Methylbutanoyl)-dihydrolipoamide-E + CoA  (cytosol)
   Genes: MXAN_3454 and MXAN_6743 and MXAN_4217

10. rxn07433 (rxn07433_c), EC 1.2.4.4
   3-Methyl-1-hydroxybutyl-TPP + Lipoamide <=> S-(3-Methylbutanoyl)-dihydrolipoamide-E + TPP  (cytosol)
   Genes: MXAN_4564 and MXAN_4565

11. 3-methylbutanoyl-CoA:enzyme N6-(dihydrolipoyl)lysine S-(3-methylbutanoyl)transferase [c] (rxn06586_c), EC 2.3.1.168
   Dihydrolipoamide + Isovaleryl-CoA <=> S-(3-Methylbutanoyl)-dihydrolipoamide-E + CoA  (cytosol)
   Genes: MXAN_3454 and MXAN_6743 and MXAN_4217

12. rxn07430 (rxn07430_c), EC 1.2.4.4
   3-Methyl-2-oxobutanoate + H+ + TPP <=> 2-Methyl-1-hydroxypropyl-TPP + CO2  (cytosol)
   Genes: MXAN_4564 and MXAN_4565

13. rxn07432 (rxn07432_c), EC 1.2.4.4
   4MOP + H+ + TPP <=> 3-Methyl-1-hydroxybutyl-TPP + CO2  (cytosol)
   Genes: MXAN_4564 and MXAN_4565

14. (S)-3-Hydroxy-3-methylglutaryl-CoA hydro-lyase (trans-3-methylglutaconyl-CoA-forming) [c] (rxn01504_c), EC 4.2.1.18
   HMG-CoA <=> 3-Methylglutaconyl-CoA + H2O  (cytosol)
   Genes: MXAN_3757 and MXAN_5593

15. L-Isoleucine:2-oxoglutarate aminotransferase (rxn01575_c), EC 2.6.1.42
   2-Oxoglutarate + L-Isoleucine <=> 3MOP + L-Glutamate  (cytosol)
   Genes: MXAN_2987

16. L-Valine:2-oxoglutarate aminotransferase (rxn00903_c), EC 2.6.1.42, 2.6.1.6
   2-Oxoglutarate + L-Valine <=> 3-Methyl-2-oxobutanoate + L-Glutamate  (cytosol)
   Genes: MXAN_2987

17. L-Valine:NAD+ oxidoreductase(deaminating) (rxn01045_c), EC 1.4.1.23, 1.4.1.9, 1.4.1.-
   H2O + NAD + L-Valine <=> 3-Methyl-2-oxobutanoate + H+ + NADH + NH3  (cytosol)
   Genes: MXAN_1074

18. L-Leucine:2-oxoglutarate aminotransferase (rxn00806_c), EC 2.6.1.42, 2.6.1.67, 2.6.1.6
   2-Oxoglutarate + L-Leucine <=> 4MOP + L-Glutamate  (cytosol)
   Genes: MXAN_2987

19. L-leucine:NAD+ oxidoreductase(deaminating) (rxn00804_c), EC 1.4.1.9
   H2O + L-Leucine + NAD <=> 4MOP + H+ + NADH + NH3  (cytosol)
   Genes: MXAN_1074

20. (S)-3-Hydroxyisobutyryl-CoA hydro-lyase (rxn02949_c), EC 4.2.1.17
   Methacrylyl-CoA + H2O <=> (S)-3-Hydroxyisobutyryl-CoA  (cytosol)
   Genes: MXAN_2712 and MXAN_5371 and MXAN_2034 and MXAN_6608 and MXAN_5549 and MXAN_6987 and MXAN_7157

21. (S)-3-Hydroxyisobutyryl-CoA hydrolase (rxn03433_c), EC 3.1.2.4
   H2O + (S)-3-Hydroxyisobutyryl-CoA => 3-Hydroxyisobutyrate + CoA + H+  (cytosol)
   Genes: MXAN_2698

22. (2S,3S)-3-Hydroxy-2-methylbutanoyl-CoA hydro-liase (rxn02934_c), EC 4.2.1.17
   2-methyl-3-hydroxy-butyryl-CoA <=> Tiglyl-CoA + H2O  (cytosol)
   Genes: MXAN_2712 and MXAN_5371 and MXAN_2034 and MXAN_6608 and MXAN_5549 and MXAN_6987 and MXAN_7157

23. 3-Methylbutanoyl-CoA:(acceptor) 2,3-oxidoreductase (rxn02866_c), EC 1.3.99.3, 1.3.99.10, 1.3.8.4
   Dimethylacryloyl-CoA + FADH2 => FAD + H+ + Isovaleryl-CoA  (cytosol)
   Genes: MXAN_3760

24. (R)-Methylmalonyl-CoA CoA-carbonylmutase [c] (rxn00602_c), EC 5.4.99.2
   Succinyl-CoA => L-methylmalonyl-CoA  (cytosol)
   Genes: MXAN_2264 and MXAN_2263 and MXAN_2261

25. 3-Methylcrotonoyl-CoA:carbon-dioxide ligase (ADP-forming) (rxn02889_c), EC 6.4.1.4
   Dimethylacryloyl-CoA + ATP + H2CO3 => 3-Methylglutaconyl-CoA + ADP + H+ + Phosphate  (cytosol)
   Genes: MXAN_3759